One subsystem of model (SysBioInra/RBApy), a genome-scale metabolic model of Arabidopsis thaliana: 7 reactions and 6 genes.

- Holo-[carboxylase] => N6-D-Biotinyl-L-lysine + Peptide in the cytosol. ubiquitin thiolesterase otubain-like protein (EC 3.4.-.-), encoded by AT1G28120 or CSN5B [AT1G71230] or AT5G27430.
- Dethiobiotin + Sulfur => Biotin_c in the cytosol. biotin synthase (BioB) (BIO2) (EC 2.8.1.6), no gene assigned.
- ATP_c + 7,8-Diaminononanoate + CO2_c => ADP_c + Orthophosphate_c + Dethiobiotin in the cytosol. dethiobiotin synthetase (EC 6.3.3.3), no gene assigned.
- Dethiobiotin + Sulfur + 2 S-Adenosyl-L-methionine => Biotin_c + 2 L-Methionine + 2 5'-Deoxyadenosine in the cytosol. Dethiobiotin:sulfur sulfurtransferase (EC 2.8.1.6), encoded by BIO2 [AT2G43360].
- S-Adenosyl-L-methionine + 8-Amino-7-oxononanoate => S-Adenosyl-4-methylthio-2-oxobutanoate + 7,8-Diaminononanoate in the cytosol. aminotransferase class-III family (EC 2.6.1.62), encoded by BIO1 [AT5G57590].
- ATP_c + 6-Carboxyhexanoate + CoA_c => AMP_c + Pyrophosphate_c + 6-Carboxyhexanoyl-CoA in the cytosol. 6-carboxyhexanoate--CoA ligase (EC 6.2.1.14), no gene assigned.
- 6-Carboxyhexanoyl-CoA + L-Alanine_c => 8-Amino-7-oxononanoate + CoA_c + CO2_c in the cytosol. 8-amino-7-oxononanoate synthase (EC 2.3.1.47), encoded by BIOF [AT5G04620].

Subsystem: Biotin metabolism